Path2Models BMID000000141662: Novobiocin biosynthesis
Organism: Lactococcus lactis subsp. lactis (strain KF147)
2 reactions and 2 genes.
The model assigns no subsystems; reactions are grouped by the KEGG pathway of their KEGG reaction, so a group may be only a fragment of its pathway. Arrows are two-way because the pipeline did not curate directions.

1. L-tyrosine:2-oxoglutarate aminotransferase (MNXR32524_i), EC 2.6.1.1, 2.6.1.5, 2.6.1.57, 2.6.1.9
   2-oxoglutarate + L-tyrosine zwitterion <-> 3-(4-hydroxyphenyl)pyruvate + L-glutamate  (intracellular)
   Genes: LLKF_1247
   KEGG R00734

2. Prephenate:NAD+ oxidoreductase(decarboxylating) (MNXR4402_i), EC 1.3.1.12, 1.3.1.43, 1.3.1.52
   prephenate + NAD(+) <-> NADH(2-) + CO(2) + 3-(4-hydroxyphenyl)pyruvate  (intracellular)
   Genes: LLKF_1916
   KEGG R01728